# Ether lipid metabolism - Variovorax sp. PAMC26660
KEGG pathway vaz00565
Organism: Variovorax sp. PAMC26660 (Prokaryotes > Bacteria > Betaproteobacteria > Variovorax)
Genes are placed on KEGG's reference pathway by orthology. The organism may not use every step.
Only part of this genome's gene assignments is listed here.
Class: Metabolism > Lipid metabolism

## Reactions
- O-1-Alk-1-enyl-2-acyl-sn-glycero-3-phosphoethanolamine => 1-Alkenyl-2-acylglycerol. O-1-Alk-1-enyl-2-acyl-sn-glycero-3-phosphoethanolamine + H2O <=> 1-Alkenyl-2-acylglycerol + Ethanolamine phosphate (R07381, EC 3.1.4.3). Catalysed by phospholipase C: H7F35_17825, H7F35_25190.
